One subsystem of AGORA 1.03 Weissella confusa LBAE C39-2, a genome-scale metabolic model of Weissella confusa LBAE C39-2: 10 reactions and 5 genes.

1. Cytosine Deaminase, EC 3.5.4.1
   cytosine + H2O + H+ → Ammonium + uracil  (cytosol)
   Genes: g.24438.CDS.933

2. DCMP Deaminase, EC 3.5.4.12
   dCMP + H2O + H+ ⇌ dUMP + Ammonium  (cytosol)
   Genes: g.24438.CDS.1157

3. 5-Nucleotidase (dUMP), EC 3.1.3.5, 3.1.3.89
   dUMP + H2O → Deoxyuridine + phosphate  (cytosol)

4. Deoxycytidine Deaminase, EC 3.5.4.5
   Deoxycytidine + H2O + H+ → Deoxyuridine + Ammonium  (cytosol)
   Genes: g.24438.CDS.1038

5. DUTP Diphosphatase, EC 3.6.1.-, 3.6.1.23, 3.6.1.9
   dUTP + H2O → dUMP + H+ + Diphosphate  (cytosol)
   Genes: g.24438.CDS.1895 or g.24438.CDS.1686

6. 5-Methylcytosine aminohydrolase
   5-Methylcytosine + H2O + H+ → Ammonium + Thymine  (cytosol)
   Genes: g.24438.CDS.933

7. 5-Nucleotidase (UMP), EC 3.1.3.5
   H2O + UMP → phosphate + Uridine  (cytosol)

8. 5-Nucleotidase (CMP), EC 3.1.3.5, 3.1.3.91
   CMP + H2O → Cytidine + phosphate  (cytosol)

9. Cytidine Deaminase, EC 3.5.4.5
   Cytidine + H2O + H+ → Ammonium + Uridine  (cytosol)
   Genes: g.24438.CDS.1038

10. 5-Nucleotidase (dTMP), EC 3.1.3.35, 3.1.3.5, 3.1.3.89
   dTMP + H2O → phosphate + Thymidine  (cytosol)

Genes: g.24438.CDS.933, g.24438.CDS.1038, g.24438.CDS.1157, g.24438.CDS.1895, g.24438.CDS.1686

Subsystem: Pyrimidine catabolism